Model Exported from COBRA Toolbox (emilpaulitz/PCM): cytokinin biosynthesis
Organism: an organism or community that the file does not name
8 reactions and 1 gene.

reaction | equation | compartment | EC | gene rule | PMID
R04038: 2-isopentenyl-diphosphate:AMP delta2-isopentenyltransferase | Adenosine 5-monophosphate + 2 H+, proton + Dimethylallyl_diphosphate + 0.447505 prot_standard → Diphosphate, Pyrophosphate + N6-Prenyladenosine 5'-phosphate | chloroplast | 2.5.1.27 | - | -
R08055: isopentenyladenosine-5'-monophosphate,NADPH---hemoprotein reductase:oxygen oxidoreductase (trans-zeatin-riboside-monophosphate-forming) | O2, oxygen + H+, proton + [Reduced NADPH---hemoprotein reductase] + N6-Prenyladenosine 5'-phosphate + 0.447505 prot_standard → H2O, water + [Oxidized NADPH---hemoprotein reductase] + trans-Zeatin riboside monophosphate | chloroplast | 1.14.13.- | - | -
R08055_REV: isopentenyladenosine-5'-monophosphate,NADPH---hemoprotein reductase:oxygen oxidoreductase (trans-zeatin-riboside-monophosphate-forming) (reversible) | H2O, water + [Oxidized NADPH---hemoprotein reductase] + trans-Zeatin riboside monophosphate + 0.447505 prot_standard → O2, oxygen + H+, proton + [Reduced NADPH---hemoprotein reductase] + N6-Prenyladenosine 5'-phosphate | chloroplast | 1.14.13.- | - | -
R08051: dimethylallyl-diphosphate:ATP dimethylallyltransferase | Adenosine 5-triphosphate + 4 H+, proton + Dimethylallyl_diphosphate + 0.913928 prot_G00220 → Diphosphate, Pyrophosphate + N6-Prenyladenosine 5'-triphosphate | chloroplast | 2.5.1.112 | ATSus_1_1G33090 | -
R08052: dimethylallyl-diphosphate:ADP dimethylallyltransferase | Adenosine 5-diphosphate + 3 H+, proton + Dimethylallyl_diphosphate + 0.853636 prot_G00220 → Diphosphate, Pyrophosphate + N6-Prenyladenosine 5'-diphosphate | chloroplast | 2.5.1.112 | ATSus_1_1G33090 | -
R08070_REV: trans-Zeatin riboside monophosphate dephosphorylation (reversible) | Orthophosphate + 2 H+, proton + trans-Zeatin riboside + 0.447505 prot_standard → H2O, water + trans-Zeatin riboside monophosphate | chloroplast | - | - | -
R08070: trans-Zeatin riboside monophosphate dephosphorylation | H2O, water + trans-Zeatin riboside monophosphate + 0.447505 prot_standard → Orthophosphate + 2 H+, proton + trans-Zeatin riboside | chloroplast | - | - | -
Tr_tZrib: trans-zeatin riboside transporter, precursor for zeatin/cytokininin production | trans-Zeatin riboside [chloroplast] → trans-Zeatin riboside [cytosol] | several | - | - | -